One subsystem of Oxford Tomato Core Model (rtsantos3/RiceMM), a genome-scale metabolic model of an organism or community that the file does not name: 5 reactions.

1. ACETYLGLUTKIN-RXN:Acetylglutamate kinase, EC 2.7.2.8
   0.9 ATP + ACETYL-GLU + 0.1 H+ + 0.1 aATP => 0.8 ADP + 0.2 aADP + N-ACETYL-GLUTAMYL-P  (plastid)

2. N-ACETYLGLUTPREDUCT-RXN:N-acetyl-γ-glutamyl-phosphate reductase, EC 1.2.1.38
   H+ + N-ACETYL-GLUTAMYL-P + NADPH => NADP + CPD-469 + Pi  (plastid)

3. ACETYLORNTRANSAM-RXN:Acetylornithine aminotransferase, EC 2.6.1.11
   L-Glutamate + CPD-469 => N-ALPHA-ACETYLORNITHINE + 2-KETOGLUTARATE  (plastid)

4. ARGSUCCINSYN-RXN:argininosuccinate synthetase, EC 6.3.4.5
   0.35 aATP + 0.65 ATP + L-ASPARTATE + L-CITRULLINE => 0.65 PPi + L-ARGININO-SUCCINATE + AMP + 0.35 aPPI + H+  (cytoplasm)

5. ARGSUCCINLYA-RXN:Argininosuccinate lyase, EC 4.3.2.1
   L-ARGININO-SUCCINATE => L-Arginine + Fumarate  (cytoplasm)

Subsystem: arginine biosynthesis III